One subsystem of AGORA 1.03 Streptococcus australis ATCC 700641, a genome-scale metabolic model of Streptococcus australis ATCC 700641: 9 reactions and 8 genes.

1. Fucokinase, EC 2.7.1.52
   ATP + L-fucose → ADP + L-Fucose 1-phosphate + H+  (cytosol)
   Genes: g.3629.peg.1315

2. Mannose-6-Phosphate Isomerase, EC 5.3.1.8
   D-Mannose 6-phosphate ⇌ D-Fructose 6-phosphate  (cytosol)
   Genes: g.3629.peg.1355

3. D-Fructose-6-phosphate D-erythrose-4-phosphate-lyase
   D-Fructose 6-phosphate + phosphate → Acetyl phosphate + D-Erythrose 4-phosphate + H2O  (cytosol)
   Genes: g.3629.peg.1675

4. Rhamnulose-1-phosphate aldolase, EC 4.1.2.19
   L-Rhamnulose 1-phosphate ⇌ Dihydroxyacetone phosphate + (S)-lactaldehyde  (cytosol)
   Genes: g.3629.peg.1675

5. D-Fructose 1-Phosphate D-Glyceraldehyde-3-Phosphate-Lyase, EC 4.1.2.13
   D-Fructose 1-phosphate ⇌ Dihydroxyacetone phosphate + D-Glyceraldehyde  (cytosol)
   Genes: g.3629.peg.1742

6. Triokinase, EC 2.7.1.28
   ATP + D-Glyceraldehyde → ADP + Glyceraldehyde 3-phosphate + H+  (cytosol)
   Genes: g.3629.peg.1373

7. xylose isomerase, EC 5.3.1.5
   D-glucose ⇌ D-Fructose  (cytosol)
   Genes: g.3629.peg.995

8. Hexokinase (D-Fructose:ATP), EC 2.7.1.1, 2.7.1.4
   ATP + D-Fructose → ADP + D-Fructose 6-phosphate + H+  (cytosol)
   Genes: g.3629.peg.1527

9. Ketohexokinase, EC 2.7.1.3
   ATP + D-Fructose → ADP + D-Fructose 1-phosphate + H+  (cytosol)
   Genes: g.3629.peg.1888

Genes: g.3629.peg.1675, g.3629.peg.1742, g.3629.peg.1315, g.3629.peg.1527, g.3629.peg.1888, g.3629.peg.1355, g.3629.peg.1373, g.3629.peg.995

Subsystem: Fructose and mannose metabolism